One subsystem of bin24.fa_assembly.RAST.mdl (vicru93/Community-scale-metabolic-modelling-in-AD), a genome-scale metabolic model of an organism or community that the file does not name: 9 reactions.
The model file names no subsystems; reactions are grouped by the subsystem or pathway that their identifiers have in BiGG, VMH, KEGG or MetaCyc, so a group may be only a fragment of its pathway.

- 2 NADPH + 2 H+ + HMG-CoA => Mevalonic acid + 2 NADP + CoA in the cytosol. (R)-Mevalonate:NADP+ oxidoreductase (CoA acylating) (EC 1.1.1.34), no gene assigned.
- ATP + Mevalonic acid => 5-phosphomevalonate + ADP + H+ in the cytosol. ATP:(R)-mevalonate 5-phosphotransferase (EC 2.7.1.36), no gene assigned.
- ATP + 5-phosphomevalonate => Isopentenyl phosphate + ADP + Phosphate + CO2 in the cytosol. rxn40324_c0 (EC 4.1.1.99), no gene assigned.
- ATP + H+ + Isopentenyl phosphate => ADP + Isopentenyldiphosphate in the cytosol. isopentenyl phosphate kinase (EC 2.7.4.26, 2.7.4.-), no gene assigned.
- Isopentenyldiphosphate => DMAPP in the cytosol. Isopentenyl-diphosphate delta3-delta2-isomerase (EC 5.3.3.2), no gene assigned.
- Isopentenyldiphosphate + DMAPP => Geranyldiphosphate + PPi + H+ in the cytosol. Dimethylallyl-diphosphate:isopentenyl-diphosphate (EC 2.5.1.1), no gene assigned.
- Isopentenyldiphosphate + Geranyldiphosphate => PPi + H+ + Farnesyldiphosphate in the cytosol. Geranyl-diphosphate:isopentenyl-diphosphate geranyltrans-transferase (EC 2.5.1.10), no gene assigned.
- 3 Isopentenyldiphosphate + Farnesyldiphosphate => 3 PPi + 3 H+ + all-trans-Hexaprenyl diphosphate in the cytosol. (2E,6E)-farnesyl-diphosphate:isopentenyl-diphosphate farnesyltranstransferase (adding 3 isopentenyl units) (EC 2.5.1.83), no gene assigned.
- 7 Isopentenyldiphosphate + trans,trans,cis-Geranylgeranyl diphosphate => 7 PPi + 7 H+ + Bactoprenyl diphosphate in the cytosol. (2E,6E)-farnesyl-diphosphate:isopentenyl-diphosphate cistransferase (adding 8 isopentenyl units) (EC 2.5.1.31), no gene assigned.

Subsystem: Terpenoid backbone biosynthesis